Path2Models BMID000000140390: Purine metabolism
Organism: Lactobacillus kefiranofaciens (strain ZW3)
89 reactions and 106 genes.
The model assigns no subsystems; reactions are grouped by the KEGG pathway of their KEGG reaction, so a group may be only a fragment of its pathway. Arrows are two-way because the pipeline did not curate directions.

reaction | equation | compartment | EC | gene rule | PMID
MNXR4545_i: ATP:pyruvate 2-O-phosphotransferase | pyruvate + ATP ⇌ H(+) + ADP + phosphoenolpyruvate | intracellular | 2.7.1.40 | WANG_0711 or WANG_0455 or MetaCyc_GHZJ_744_MONOMER | -
MNXR59149_i: GTP:pyruvate 2-O-phosphotransferase | H(+) + pyruvate + GTP ⇌ H(+) + GDP(2-) + phosphoenolpyruvate | intracellular | 2.7.1.40 | WANG_0711 | -
MNXR55888_i: 2'-Deoxyguanosine 5'-diphosphate:oxidized-thioredoxin 2'-oxidoreductase | thioredoxin + GDP(2-) ⇌ thioredoxin disulfide + H2O + dGDP | intracellular | 1.17.4.1 | WANG_1311 or WANG_1754 or WANG_1756 or MetaCyc_GHZJ_1357_MONOMER or MetaCyc_GHZJ_1811_MONOMER or MetaCyc_GHZJ_1813_MONOMER | -
MNXR55214_i: ATP:dGMP phosphotransferase | dGDP + ADP ⇌ ATP + dGMP(2-) | intracellular | 2.7.4.12, 2.7.4.8 | WANG_0388 or WANG_1306 | -
MNXR3881_i: 2'-Deoxyguanosine 5'-monophosphate phosphohydrolase | H2O + dGMP(2-) ⇌ 2'-deoxyguanosine + phosphate | intracellular | 3.1.3.2, 3.1.3.31, 3.1.3.5, 3.1.3.6, 3.6.1.11 | WANG_1177 | -
MNXR4525_i: Deoxyguanosine:orthophosphate ribosyltransferase | guanine + 2-deoxy-alpha-D-ribose 1-phosphate(2-) ⇌ 2'-deoxyguanosine + phosphate | intracellular | 2.4.2.1, 2.4.2.4 | WANG_1759 or MetaCyc_GHZJ_1816_MONOMER | -
MNXR1527_i: ATP:deoxyguanosine 5'-phosphotransferase | H(+) + dGMP(2-) + ADP ⇌ ATP + 2'-deoxyguanosine | intracellular | 2.7.1.113, 2.7.1.74 | WANG_1177 or MetaCyc_GHZJ_1543_MONOMER | -
MNXR3894_i: 2'-Deoxyguanosine 5'-triphosphate diphosphohydrolase | H2O + dGTP(3-) ⇌ H(+) + diphosphate(3-) + dGMP(2-) | intracellular | 3.5.4.25, 3.6.1.-, 3.6.1.19, 3.6.1.23, 3.6.1.55, 3.6.1.56 | WANG_0130 | -
MNXR55597_i: 5-phosphoribosylamine:diphosphate phospho-alpha-D-ribosyltransferase (glutamate-amidating) | H2O + L-glutamine zwitterion + 5-phosphoribosyl diphosphate ⇌ diphosphate(3-) + 5-phosphonato-D-ribosylaminium(1-) + L-glutamate | intracellular | 2.4.2.14 | WANG_1543 or MetaCyc_GHZJ_1590_MONOMER | -
MNXR32727_i: Xanthosine-5'-phosphate:L-glutamine amido-ligase (AMP-forming) | H2O + 5'-xanthylate(2-) + ATP + L-glutamine zwitterion ⇌ 2 H(+) + diphosphate(3-) + GMP(3-) + AMP + L-glutamate | intracellular | 6.3.4.1, 6.3.5.2 | WANG_1863 or MetaCyc_GHZJ_1658_MONOMER or MetaCyc_GHZJ_1921_MONOMER | -
MNXR55855_i: 5'-Phosphoribosylformylglycinamide:L-glutamine amido-ligase (ADP-forming) | H2O + ATP + L-glutamine zwitterion + N(2)-formyl-N(1)-(5-phospho-D-ribosyl)glycinamide(2-) ⇌ H(+) + 2-(Formamido)-N1-(5-prime-phosphoribosyl)acetamidine + ADP + L-glutamate + phosphate | intracellular | 6.3.5.3 | WANG_1540 or WANG_1541 or WANG_1542 or MetaCyc_GHZJ_1587_MONOMER or MetaCyc_GHZJ_1588_MONOMER or MetaCyc_GHZJ_1589_MONOMER | -
MNXR55853_i: 2-(Formamido)-N1-(5-phosphoribosyl)acetamidine cyclo-ligase (ADP-forming) | H(+) + ATP + 2-(Formamido)-N1-(5-prime-phosphoribosyl)acetamidine ⇌ H(+) + 5-amino-1-(5-phosphonato-D-ribosyl)imidazol-3-ium + ADP + phosphate | intracellular | 6.3.3.1 | WANG_1544 or MetaCyc_GHZJ_1591_MONOMER | -
MNXR590_i: 5-amino-1-(5-phospho-D-ribosyl)imidazole:carbon-dioxide ligase (ADP-forming) | 2 H(+) + 5-carboxylatoamino-1-(5-O-phosphonato-D-ribosyl)imidazole(3-) + ADP + phosphate ⇌ ATP + 5-amino-1-(5-phosphonato-D-ribosyl)imidazol-3-ium + bicarbonate | intracellular | 6.3.4.18 | WANG_1538 | -
MNXR592_i: 1-(5-phospho-D-ribosyl)-5-amino-4-imidazolecarboxylate carboxy-lyase | 2 H(+) + 5-amino-1-(5-phosphonato-D-ribosyl)imidazole-4-carboxylate ⇌ CO(2) + 5-amino-1-(5-phosphonato-D-ribosyl)imidazol-3-ium | intracellular | 4.1.1.21 | MetaCyc_GHZJ_1584_MONOMER or MetaCyc_GHZJ_1585_MONOMER | -
MNXR1064_i: ATP:carbamate phosphotransferase | 2 H(+) + carbamoyl phosphate(2-) + ADP ⇌ CO(2) + NH4(+) + ATP | intracellular | 2.7.2.2 | WANG_0463 or MetaCyc_GHZJ_496_MONOMER | -
MNXR56368_i: R04732 | H(+) + CO(2) + 4-aminoimidazole ⇌ H(+) + 5-Amino-4-imidazole carboxylate | intracellular | 4.1.1.- | - | -
MNXR56136_i: R04857 | H(+) + H(+) + H2O + 4-ureido-5-imidazole carboxylate ⇌ CO(2) + NH4(+) + 5-Amino-4-imidazole carboxylate | intracellular | 3.5.3.- | - | -
MNXR1403_i: Deoxyadenosine aminohydrolase | H(+) + H2O + 2'-deoxyadenosine ⇌ NH4(+) + 2'-deoxyinosine | intracellular | 3.5.4.17, 3.5.4.4 | WANG_0252 or MetaCyc_GHZJ_284_MONOMER | -
MNXR4527_i: Deoxyinosine:orthophosphate ribosyltransferase | hypoxanthine + 2-deoxy-alpha-D-ribose 1-phosphate(2-) ⇌ phosphate + 2'-deoxyinosine | intracellular | 2.4.2.1, 2.4.2.4 | WANG_1759 or MetaCyc_GHZJ_1816_MONOMER | -
MNXR466_i: Adenosine aminohydrolase | H(+) + H2O + adenosine ⇌ NH4(+) + inosine | intracellular | 3.5.4.4 | WANG_0252 or MetaCyc_GHZJ_284_MONOMER | -
MNXR3873_i: Inosine 5'-monophosphate phosphohydrolase | inosine + phosphate ⇌ IMP(2-) + H2O | intracellular | 3.1.3.1, 3.1.3.31, 3.1.3.5 | WANG_1177 or MetaCyc_GHZJ_138_MONOMER | -
MNXR54990_i: IMP:L-aspartate ligase (GDP-forming) | H(+) + IMP(2-) + L-aspartate(1-) + GTP ⇌ 2 H(+) + GDP(2-) + N(6)-(1,2-dicarboxylatoethyl)-AMP(4-) + phosphate | intracellular | 6.3.4.4 | WANG_1422 or MetaCyc_GHZJ_1468_MONOMER | -
MNXR514_i: N6-(1,2-dicarboxyethyl)AMP AMP-lyase (fumarate-forming) | AMP + fumarate(2-) ⇌ N(6)-(1,2-dicarboxylatoethyl)-AMP(4-) | intracellular | 4.3.2.2 | WANG_1421 or MetaCyc_GHZJ_1467_MONOMER | -
MNXR55568_i: ATP:GMP phosphotransferase | H(+) + GMP(3-) + ATP ⇌ GDP(2-) + ADP | intracellular | 2.7.4.8 | WANG_0388 or WANG_1306 or MetaCyc_GHZJ_421_MONOMER or MetaCyc_GHZJ_1352_MONOMER | -
MNXR55757_i: ATP:GDP phosphotransferase | H(+) + GTP + ADP ⇌ ATP + GDP(2-) | intracellular | 2.7.4.6, 2.7.4.8 | WANG_0711 | -
MNXR55786_i: GTP phosphohydrolase | H(+) + H2O + GTP ⇌ H(+) + GDP(2-) + phosphate | intracellular | 3.6.1.15, 3.6.1.3, 3.6.1.5, 3.6.5.-, 3.6.5.1, 3.6.5.2, 3.6.5.3, 3.6.5.4, 3.6.5.5, 3.6.5.6, 3.6.5.n1 | MetaCyc_GHZJ_130_MONOMER or MetaCyc_GHZJ_836_MONOMER | -
MNXR55843_i: guanosine-3',5'-bis(diphosphate) 3'-diphosphohydrolase | H(+) + guanosine 3',5'-bis(diphosphate) + H2O ⇌ diphosphate(3-) + GDP(2-) | intracellular | 3.1.7.2 | MetaCyc_GHZJ_766_MONOMER | -
MNXR59150_i: ATP:polynucleotide adenylyltransferase | ATP + A 3'-phosphopolynucleotide ⇌ diphosphate(3-) + A 3'-phosphopolynucleotide | intracellular | 2.7.7.19, 2.7.7.48, 2.7.7.6 | WANG_0020 or WANG_0389 or WANG_1853 or WANG_1897 or WANG_1898 | -
MNXR59156_i: GTP:RNA guanylyltransferase (DNA-directed) | A 3'-phosphopolynucleotide + GTP ⇌ diphosphate(3-) + A 3'-phosphopolynucleotide | intracellular | 2.7.7.48, 2.7.7.6 | WANG_0020 or WANG_0389 or WANG_1853 or WANG_1897 or WANG_1898 | -
MNXR14582_i: Deoxyadenosine 5'-triphosphate:DNA deoxynucleotidyltransferase (DNA-directed) | diphosphate(3-) + DNA ⇌ dATP + DNA | intracellular | 2.7.7.7 | WANG_0074 or WANG_0080 or WANG_0240 or WANG_0437 or WANG_0713 or WANG_0810 or WANG_0946 or WANG_1222 or WANG_1469 | -
MNXR4645_i: 2'-Deoxyadenosine 5'-triphosphate:oxydized-thioredoxin 2'-oxidoreductase | thioredoxin + ATP ⇌ thioredoxin disulfide + H2O + dATP | intracellular | 1.17.4.2 | WANG_1429 or WANG_1789 | -
MNXR59224_i: dATP:pyruvate 2-O-phosphotransferase | pyruvate + dATP ⇌ H(+) + dADP + phosphoenolpyruvate | intracellular | 2.7.1.40 | WANG_0711 | -
MNXR55886_i: 2'-Deoxyadenosine 5'-diphosphate:oxidized-thioredoxin 2'-oxidoreductase | thioredoxin + ADP ⇌ thioredoxin disulfide + H2O + dADP | intracellular | 1.17.4.1 | WANG_1311 or WANG_1754 or WANG_1756 | -
MNXR55198_i: ATP:dAMP phosphotransferase | dADP + ADP ⇌ ATP + dAMP | intracellular | 2.7.4.11, 2.7.4.3 | WANG_0016 | -
MNXR3879_i: 2'-Deoxyadenosine 5'-monophosphate phosphohydrolase | H2O + dAMP ⇌ 2'-deoxyadenosine + phosphate | intracellular | 3.1.3.5 | WANG_1177 | -
MNXR4523_i: Deoxyadenosine:orthophosphate ribosyltransferase | adenine + 2-deoxy-alpha-D-ribose 1-phosphate(2-) ⇌ 2'-deoxyadenosine + phosphate | intracellular | 2.4.2.1, 2.4.2.4 | WANG_1759 or MetaCyc_GHZJ_1816_MONOMER | -
MNXR1405_i: ATP:deoxyadenosine 5'-phosphotransferase | H(+) + dAMP + ADP ⇌ ATP + 2'-deoxyadenosine | intracellular | 2.7.1.74, 2.7.1.76 | WANG_1177 or MetaCyc_GHZJ_1544_MONOMER | -
MNXR55765_i: ATP:dADP phosphotransferase | ATP + dADP ⇌ dATP + ADP | intracellular | 2.7.4.6 | WANG_0711 | -
MNXR4647_i: 2'-Deoxyguanosine 5'-triphosphate:oxydized-thioredoxin 2'-oxidoreductase | thioredoxin + GTP ⇌ thioredoxin disulfide + H2O + dGTP(3-) | intracellular | 1.17.4.2 | WANG_1429 or WANG_1789 | -
MNXR14583_i: Deoxyguanosine 5'-triphosphate:DNA deoxynucleotidyltransferase (DNA-directed) | diphosphate(3-) + DNA ⇌ dGTP(3-) + DNA | intracellular | 2.7.7.7 | WANG_0074 or WANG_0080 or WANG_0240 or WANG_0437 or WANG_0713 or WANG_0810 or WANG_0946 or WANG_1222 or WANG_1469 | -
MNXR59293_i: dGTP:pyruvate 2-O-phosphotransferase | pyruvate + dGTP(3-) ⇌ H(+) + dGDP + phosphoenolpyruvate | intracellular | 2.7.1.40 | WANG_0711 | -
MNXR55762_i: ATP:dGDP phosphotransferase | H(+) + ATP + dGDP ⇌ dGTP(3-) + ADP | intracellular | 2.7.4.6 | WANG_0711 | -
MNXR54984_i: AMP:diphosphate phospho-D-ribosyltransferase | adenine + 5-phosphoribosyl diphosphate ⇌ diphosphate(3-) + AMP | intracellular | 2.4.2.7, 2.4.2.8 | WANG_0454 or MetaCyc_GHZJ_487_MONOMER | -
MNXR2788_i: Xanthosine-5'-phosphate:ammonia ligase (AMP-forming) | 2 H(+) + diphosphate(3-) + GMP(3-) + AMP ⇌ NH4(+) + 5'-xanthylate(2-) + ATP | intracellular | 6.3.4.1, 6.3.5.2 | WANG_1863 or MetaCyc_GHZJ_1921_MONOMER | -
MNXR2787_i: inosine-5'-phosphate:NADP+ oxidoreductase (aminating) | 2 H(+) + GMP(3-) + NADPH ⇌ IMP(2-) + NH4(+) + NADP(+) | intracellular | 1.6.6.8, 1.7.1.7 | WANG_1423 or MetaCyc_GHZJ_1469_MONOMER | -
MNXR3100_i: IMP:NAD+ oxidoreductase | H(+) + NADH(2-) + 5'-xanthylate(2-) ⇌ IMP(2-) + H2O + NAD(+) | intracellular | 1.1.1.205 | WANG_1822 or MetaCyc_GHZJ_1880_MONOMER | -
MNXR55640_i: IMP:diphosphate phospho-D-ribosyltransferase | hypoxanthine + 5-phosphoribosyl diphosphate ⇌ diphosphate(3-) + IMP(2-) | intracellular | 2.4.2.8 | WANG_0575 or WANG_1032 or MetaCyc_GHZJ_608_MONOMER or MetaCyc_GHZJ_1066_MONOMER or MetaCyc_GHZJ_1919_MONOMER | -
MNXR3904_i: Inosine 5'-triphosphate pyrophosphohydrolase | H2O + ITP(3-) ⇌ H(+) + diphosphate(3-) + IMP(2-) | intracellular | 3.6.1.-, 3.6.1.19, 3.6.1.8 | WANG_0130 | -
MNXR3099_i: IMP 1,2-hydrolase (decyclizing) | IMP(2-) + H2O ⇌ 5-formamido-1-(5-phospho-D-ribosyl)imidazole-4-carboxamide(2-) | intracellular | 2.1.2.3, 3.5.4.10 | WANG_1545 or MetaCyc_GHZJ_1592_MONOMER | -
MNXR588_i: 10-Formyltetrahydrofolate:5'-phosphoribosyl-5-amino-4-imidazolecarboxamide formyltransferase | 10-formyltetrahydrofolate(2-) + 5-amino-1-(5-phospho-D-ribosyl)imidazole-4-carboxamide(2-) ⇌ 5-formamido-1-(5-phospho-D-ribosyl)imidazole-4-carboxamide(2-) + (6S)-5,6,7,8-tetrahydrofolate | intracellular | 2.1.2.3 | WANG_1545 or WANG_0524 or WANG_1536 or MetaCyc_GHZJ_1592_MONOMER | -
MNXR589_i: 5-formaminoimidazole-4-carboxamide-1-beta-D-ribofuranosyl 5'-monophosphate synthetase | ATP + 5-amino-1-(5-phospho-D-ribosyl)imidazole-4-carboxamide(2-) + formate ⇌ 5-formamido-1-(5-phospho-D-ribosyl)imidazole-4-carboxamide(2-) + ADP + phosphate | intracellular | 6.3.4.- | WANG_1545 | -
MNXR2551_i: 10-Formyltetrahydrofolate:5'-phosphoribosylglycinamide formyltransferase | H(+) + N(2)-formyl-N(1)-(5-phospho-D-ribosyl)glycinamide(2-) + (6S)-5,6,7,8-tetrahydrofolate ⇌ 10-formyltetrahydrofolate(2-) + N(1)-(5-phospho-D-ribosyl)glycinamide(1-) | intracellular | 2.1.2.2 | WANG_0524 or WANG_1536 or WANG_1545 or MetaCyc_GHZJ_1592_MONOMER | -
MNXR4421_i: 5-Phospho-D-ribosylamine:glycine ligase (ADP-forming) | H(+) + N(1)-(5-phospho-D-ribosyl)glycinamide(1-) + ADP + phosphate ⇌ glycine + ATP + 5-phosphonato-D-ribosylaminium(1-) | intracellular | 6.3.4.13 | WANG_1546 or MetaCyc_GHZJ_1593_MONOMER | -
MNXR6198_i: 5-Formiminotetrahydrofolate:glycine N-formiminotransferase | glycine + 5-formimidoyltetrahydrofolate(2-) ⇌ N-formimidoylglycine zwitterion + (6S)-5,6,7,8-tetrahydrofolate | intracellular | 2.1.2.4 | MetaCyc_GHZJ_1056_MONOMER | -
MNXR56494_i: 5'-Inosinate phosphoribohydrolase | hypoxanthine + D-ribose 5-phosphate ⇌ IMP(2-) + H2O | intracellular | 3.2.2.12 | WANG_0575 or WANG_1032 | -
MNXR56050_i: XMP:pyrophosphate phosphoribosyltransferase | 9H-xanthine + 5-phosphoribosyl diphosphate ⇌ diphosphate(3-) + 5'-xanthylate(2-) | intracellular | 2.4.2.22, 2.4.2.8 | WANG_0575 or WANG_1032 or WANG_1861 or MetaCyc_GHZJ_1919_MONOMER | -
MNXR55611_i: GMP:diphosphate 5-phospho-alpha-D-ribosyltransferase | guanine + 5-phosphoribosyl diphosphate ⇌ diphosphate(3-) + GMP(3-) | intracellular | 2.4.2.22, 2.4.2.7, 2.4.2.8 | WANG_0575 or WANG_1032 or WANG_1861 or WANG_0454 or MetaCyc_GHZJ_608_MONOMER or MetaCyc_GHZJ_1066_MONOMER or MetaCyc_GHZJ_1919_MONOMER | -
MNXR3882_i: Guanosine 5'-monophosphate phosphohydrolase | guanosine + phosphate ⇌ GMP(3-) + H2O | intracellular | 3.1.3.1, 3.1.3.2, 3.1.3.25, 3.1.3.31, 3.1.3.5, 3.1.3.6, 3.6.1.11 | WANG_1177 or MetaCyc_GHZJ_138_MONOMER | -
MNXR3897_i: GTP diphosphohydrolase (diphosphate-forming) | H2O + GTP ⇌ H(+) + diphosphate(3-) + GMP(3-) | intracellular | 3.5.4.25, 3.6.1.19, 3.6.1.55, 3.6.1.8, 3.6.1.9 | WANG_0130 | -
MNXR3896_i: XTP pyrophosphohydrolase | H(+) + diphosphate(3-) + 5'-xanthylate(2-) ⇌ XTP(3-) + H2O | intracellular | 3.6.1.-, 3.6.1.19 | WANG_0130 | -
MNXR55792_i: 2'-Deoxyinosine-5'-triphosphate pyrophosphohydrolase | dITP + H2O ⇌ H(+) + diphosphate(3-) + dIMP | intracellular | 3.6.1.-, 3.6.1.19 | WANG_0130 | -
MNXR54985_i: 1-(5'-Phosphoribosyl)-5-amino-4-imidazolecarboxamide:pyrophosphate phosphoribosyltransferase | 5-phosphoribosyl diphosphate + 5-amino-4-imidazolecarboxyamide ⇌ diphosphate(3-) + 5-amino-1-(5-phospho-D-ribosyl)imidazole-4-carboxamide(2-) | intracellular | 2.4.2.7 | WANG_0454 | -
MNXR515_i: 1-(5'-Phosphoribosyl)-5-amino-4-(N-succinocarboxamide)-imidazole AMP-lyase | (2S)-2-[5-amino-1-(5-O-phosphonato-beta-D-ribosyl)imidazole-4-carboxamido]succinate ⇌ 5-amino-1-(5-phospho-D-ribosyl)imidazole-4-carboxamide(2-) + fumarate(2-) | intracellular | 4.3.2.2 | WANG_1421 or MetaCyc_GHZJ_1467_MONOMER | -
MNXR485_i: ATP diphosphate-lyase (cyclizing; 3',5'-cyclic-AMP-forming) | ATP ⇌ diphosphate(3-) + 3',5'-cyclic AMP(1-) | intracellular | 4.6.1.1 | MetaCyc_GHZJ_1035_MONOMER | -
MNXR3872_i: Xanthosine 5'-phosphate phosphohydrolase | H2O + 5'-xanthylate(2-) ⇌ xanthosine + phosphate | intracellular | 3.1.3.5 | WANG_1177 or MetaCyc_GHZJ_138_MONOMER | -
MNXR4528_i: Xanthosine:orthophosphate ribosyltransferase | 9H-xanthine + alpha-D-ribose 1-phosphate(2-) ⇌ xanthosine + phosphate | intracellular | 2.4.2.-, 2.4.2.1 | WANG_1759 or MetaCyc_GHZJ_1816_MONOMER | -
MNXR3054_i: hypoxanthine:NAD+ oxidoreductase | H2O + hypoxanthine + NAD(+) ⇌ H(+) + NADH(2-) + 9H-xanthine | intracellular | 1.1.1.204, 1.17.1.4 | - | -
MNXR56288_i: R02141 | H(+) + 4-ureido-5-imidazole carboxylate ⇌ 9H-xanthine + H2O | intracellular | 3.5.2.- | - | -
MNXR2844_i: Guanine aminohydrolase | H(+) + H2O + guanine ⇌ NH4(+) + 9H-xanthine | intracellular | 3.5.4.3 | - | -
MNXR6856_i: (S)-Ureidoglycolate:NADP+ oxidoreductase | H(+) + oxalurate + NADPH ⇌ (-)-ureidoglycolate + NADP(+) | intracellular | 1.1.1.154 | - | -
MNXR4526_i: inosine:phosphate alpha-D-ribosyltransferase | hypoxanthine + alpha-D-ribose 1-phosphate(2-) ⇌ inosine + phosphate | intracellular | 2.4.2.1, 2.4.2.15, 2.4.2.44 | WANG_1759 or MetaCyc_GHZJ_1816_MONOMER | -
MNXR55861_i: ATP:D-ribose-5-phosphate diphosphotransferase | H(+) + AMP + 5-phosphoribosyl diphosphate ⇌ ATP + D-ribose 5-phosphate | intracellular | 2.7.6.1 | WANG_1687 or WANG_1848 or MetaCyc_GHZJ_1906_MONOMER | -
MNXR55844_i: D-Ribose 1,5-phosphomutase | alpha-D-ribose 1-phosphate(2-) ⇌ D-ribose 5-phosphate | intracellular | 5.4.2.2, 5.4.2.7 | WANG_0963 | -
MNXR54983_i: ADP-ribose ribophosphohydrolase | H2O + ADP-D-ribose ⇌ 2 H(+) + AMP + D-ribose 5-phosphate | intracellular | 3.6.1.-, 3.6.1.13, 3.6.1.21, 3.6.1.53 | WANG_0829 or MetaCyc_GHZJ_863_MONOMER | -
MNXR4425_i: 1-(5-Phosphoribosyl)-5-amino-4-carboxyimidazole:L-aspartate ligase (ADP-forming) | H(+) + (2S)-2-[5-amino-1-(5-O-phosphonato-beta-D-ribosyl)imidazole-4-carboxamido]succinate + ADP + phosphate ⇌ ATP + L-aspartate(1-) + 5-amino-1-(5-phosphonato-D-ribosyl)imidazole-4-carboxylate | intracellular | 6.3.2.6 | WANG_1539 or MetaCyc_GHZJ_1586_MONOMER | -
MNXR591_i: 5-carboxyamino-1-(5-phospho-D-ribosyl)imidazole carboxymutase | 5-amino-1-(5-phosphonato-D-ribosyl)imidazole-4-carboxylate ⇌ 5-carboxylatoamino-1-(5-O-phosphonato-D-ribosyl)imidazole(3-) | intracellular | 5.4.99.18 | WANG_1537 | -
MNXR479_i: ATP:AMP phosphotransferase | AMP + ATP ⇌ 2 ADP | intracellular | 2.7.4.3 | WANG_0016 or MetaCyc_GHZJ_16_MONOMER | -
MNXR37_i: 2',3'-Cyclic GMP 3'-nucleotidohydrolase | H2O + 2',3'-cyclic GMP ⇌ H(+) + 3'-GMP | intracellular | 3.1.4.16 | WANG_0715 | -
MNXR36_i: 2',3'-Cyclic AMP 3'-nucleotidohydrolase | H2O + 2',3'-cyclic AMP ⇌ H(+) + 3'-AMP | intracellular | 3.1.4.16 | WANG_0715 | -
MNXR883_i: ATP:ADP phosphatransferase | ATP + ADP ⇌ ATP + ADP | intracellular | 2.4.2.12, 2.7.4.6, 3.6.4.10 | WANG_0711 | -
MNXR486_i: ATP:adenosine 5'-phosphotransferase | H(+) + AMP + ADP ⇌ adenosine + ATP | intracellular | 2.7.1.20, 2.7.1.74 | WANG_1177 | -
MNXR3880_i: Adenosine 5'-monophosphate phosphohydrolase | adenosine + phosphate ⇌ AMP + H2O | intracellular | 3.1.3.1, 3.1.3.2, 3.1.3.31, 3.1.3.5, 3.1.3.6, 3.6.1.11, 3.6.1.5, 3.6.1.9 | WANG_1177 or MetaCyc_GHZJ_138_MONOMER | -
MNXR4522_i: Adenosine:phosphate alpha-D-ribosyltransferase | adenosine + phosphate ⇌ adenine + alpha-D-ribose 1-phosphate(2-) | intracellular | 2.4.2.1, 2.4.2.28 | WANG_1759 or MetaCyc_GHZJ_1816_MONOMER | -
MNXR56080_i: Adenosine ribohydrolase | H2O + adenosine ⇌ adenine + beta-D-ribose | intracellular | 3.2.2.1, 3.2.2.7, 3.2.2.8 | WANG_1759 | -
MNXR4524_i: guanosine:phosphate alpha-D-ribosyltransferase | guanine + alpha-D-ribose 1-phosphate(2-) ⇌ guanosine + phosphate | intracellular | 2.4.2.1, 2.4.2.15 | WANG_1759 | -
MNXR55609_i: guanosine 3'-diphosphate 5'-triphosphate 5'-phosphohydrolase | 2 H(+) + guanosine 3',5'-bis(diphosphate) + phosphate ⇌ H(+) + guanosine 3'-diphosphate 5'-triphosphate + H2O | intracellular | 3.6.1.11, 3.6.1.40 | - | -
MNXR55610_i: ATP:GTP 3'-diphosphotransferase | H(+) + AMP + guanosine 3'-diphosphate 5'-triphosphate ⇌ ATP + GTP | intracellular | 2.7.6.5 | WANG_0733 or WANG_1000 or MetaCyc_GHZJ_335_MONOMER or MetaCyc_GHZJ_1034_MONOMER | -
MNXR892_i: ATP phosphohydrolase | H2O + ATP ⇌ H(+) + ADP + phosphate | intracellular | 3.6.3.6 | MetaCyc_GHZJ_130_MONOMER or MetaCyc_GHZJ_198_MONOMER or MetaCyc_GHZJ_1207_MONOMER or MetaCyc_GHZJ_1393_MONOMER or MetaCyc_GHZJ_1581_MONOMER or MetaCyc_GHZJ_1956_MONOMER or MetaCyc_GHZJ_1679_MONOMER or MetaCyc_GHZJ_435_MONOMER | -
MNXR4001_i: Carbamoyl-phosphate:oxamate carbamoyltransferase | oxalurate + phosphate ⇌ carbamoyl phosphate(2-) + oxamate | intracellular | 2.1.3.5 | - | -